GCF_020709335.1 (pascalaldo/bigg_models_data), a genome-scale metabolic model of an organism or community that the file does not name: subsystems with one or two reactions
The model file names no subsystems; reactions are grouped by the subsystem or pathway that their identifiers have in BiGG, VMH, KEGG or MetaCyc, so a group may be only a fragment of its pathway.

- H+ + L-Lactaldehyde + NADPH <-> 1,3-Propanediol + NADP+ in the cytosol. 1,3-propanediol dehydrogenase, encoded by CLOINNGCF_020709335_20940.
Subsystem: Alternate Carbon

- 2 trans 4 cis decadienoyl CoA + H+ + NADPH -> Trans-Dec-2-enoyl-CoA + NADP+ in the cytosol. 2 4 dienoyl CoA reductase, encoded by CLOINNGCF_020709335_14480.
- ATP + 7 CoA + 6 FAD + 6 H2O + 6 NAD+ + Tetradecanoate (n-C14:0) -> 7 Acetyl-CoA + AMP + 6 FADH2 + 6 H+ + 6 NADH + Diphosphate in the cytosol. Fatty acid oxidation (tetradecanoate), no gene assigned.
Subsystem: Fatty Acid Metabolism

- 2-Dehydropantoate <-> 3-Methyl-2-oxobutanoate + Formaldehyde in the cytosol. 2-dehydropantoate formaldehyde-lyase (3-methyl-2-oxobutanoate-forming) (EC 2.1.2.11, 4.1.2.12), no gene assigned.
Subsystem: Pantothenate and CoA biosynthesis

- 2-Oxoglutarate + H+ + Isochorismate <-> 2-Succinyl-6-hydroxy-2,4-cyclohexadiene-1-carboxylate + CO2 + Pyruvate in the cytosol. 2 succinyl 6 hydroxy 2 4 cyclohexadiene 1 carboxylate synthase (EC 2.2.1.9, 2.5.1.64, 4.1.1.71, 4.1.3.-, 4.2.99.20), no gene assigned.
Subsystem: Ubiquinone and other terpenoid-quinone biosynthesis

- 2-Oxoglutarate + Beta-Alanine <-> L-Glutamate + Malonate semialdehyde in the cytosol. 3-Aminopropanoate 2-oxoglutarate aminotransferase, no gene assigned.
- Pyruvate + L-Serine -> L-Alanine + Hydroxypyruvate in the cytosol. Serine-pyruvate aminotransferase (EC 2.6.1.51), encoded by CLOINNGCF_020709335_06410.
Subsystem: Alanine, aspartate and glutamate metabolism

- 4-Hydroxyphenylacetaldehyde + H2O + NAD+ <-> 4-Hydroxyphenylacetate + 2 H+ + NADH in the cytosol. Aldehyde dehydrogenase  4 hydroxyphenylacetaldehyde  NAD (EC 1.2.1.53), encoded by CLOINNGCF_020709335_06250.
Subsystem: Aromatic Acid Breakdown

- H2O + Salicin 6-phosphate <-> 2-(Hydroxymethyl)phenol + Beta D glucose 6 phosphate in the cytosol. Salicin 6-phosphate glucohydrolase, encoded by CLOINNGCF_020709335_09935.
- Glyceraldehyde 3-phosphate + NAD+ + Phosphate -> 3-Phospho-D-glyceroyl phosphate + NADH + H+ in the cytosol. Glyceraldehyde-3-phosphate dehydrogenase, encoded by CLOINNGCF_020709335_04220.
Subsystem: Energy Production and Conversion

- R Acetoin + CoA + NAD+ -> Acetaldehyde + Acetyl-CoA + H+ + NADH in the cytosol. Acetoin dehydrogenase, encoded by CLOINNGCF_020709335_02385 or CLOINNGCF_020709335_05330.
Subsystem: Alternate Carbon, Butanediol Metabolism

- 2-Aminoethylphosphonate + Pyruvate -> Phosphonoacetaldehyde + L-Alanine + H+ in the cytosol. 2 aminoethylphosphonate pyruvate transaminase (EC 2.6.1.37), encoded by CLOINNGCF_020709335_19240.
- Phosphonoacetaldehyde + H2O -> Acetaldehyde + Phosphate in the cytosol. Phosphonoacetaldehyde hydrolase (EC 3.11.1.1), encoded by CLOINNGCF_020709335_19240.
Subsystem: aminophosphonate metabolism

- 5-amino-1-(5-phospho-D-ribosyl)imidazole + H2O -> 4-Amino-5-hydroxymethyl-2-methylpyrimidine + Glycolaldehyde + 0.5 O2 + Phosphate in the cytosol. 4 amino 5 hydroxymethyl 2 methylpyrimidine synthetase, encoded by CLOINNGCF_020709335_07675.
Subsystem: Coenzymes and prosthetic groups

- 5-amino-1-(5-phospho-D-ribosyl)imidazole + ATP + CO2 + H2O -> 5-amino-1-(5-phospho-D-ribosyl)imidazole-4-carboxylate + ADP + 2 H+ + Phosphate in the cytosol. Phosphoribosylaminoimidazole carboxylase  ATP dependent, encoded by CLOINNGCF_020709335_02860.
Subsystem: Purine metabolism (De novo)

- 5-amino-1-(5-phospho-D-ribosyl)imidazole + CO2 <-> 5-amino-1-(5-phospho-D-ribosyl)imidazole-4-carboxylate + H+ in the cytosol. Phosphoribosylaminoimidazole carboxylase (EC 4.1.1.21), encoded by CLOINNGCF_020709335_02860.
Subsystem: IMP Biosynthesis

- S-Adenosyl-L-methionine + 7 H+ + Uroporphyrinogen III -> S-Adenosyl-L-homocysteine + Precorrin-1 in the cytosol. SAMU3, encoded by CLOINNGCF_020709335_11595.
- S-Adenosyl-L-methionine + Precorrin-1 -> S-Adenosyl-L-homocysteine + Dihydrosirohydrochlorin + 8 H+ in the cytosol. ALMPC, encoded by CLOINNGCF_020709335_11595.
Subsystem: Vitamin B12 and protoheme metabolism

- ATP + H+ + Pantetheine 4'-phosphate -> Dephospho-CoA + Diphosphate in the cytosol. ATP:pantetheine-4'-phosphate adenylyltransferase (EC 2.7.7.3), encoded by CLOINNGCF_020709335_11700.
Subsystem: Cofactor and Prosthetic Group Biosynthesis, Pantothenate and CoA Biosynthesis

- CoA + 4 H+ + O-Succinylbenzoyl-CoA <-> Benzoyl-CoA + Succinyl-CoA in the cytosol. Benzoylsuccinyl-CoA thiolase, no gene assigned.
- Benzoate + 4 H+ + Succinyl-CoA <-> Benzoyl-CoA + Succinate in the cytosol. Succinyl:benzoate CoA transferase, no gene assigned.
Subsystem: Aromatic Compound degradation

- Acetoacetate + Butanoyl-CoA -> Acetoacetyl-CoA + Butyrate (n-C4:0) in the cytosol. BUTCT2, no gene assigned.
Subsystem: Lysine degradation

- 2 Hydrogen peroxide -> 2 H2O + O2 in the cytosol. Catalase (EC 1.11.1.21, 1.11.1.6), encoded by CLOINNGCF_020709335_17390.
- 2 H+ + 2 Superoxide anion -> Hydrogen peroxide + O2 in the cytosol. Superoxide dismutase (EC 1.15.1.1), encoded by CLOINNGCF_020709335_05670.
Subsystem: ROS Detoxification

- Choline sulfate + H2O -> Choline + H+ + Sulfate in the cytosol. CHOLINE-SULFATASE-RXN (EC 3.1.6.6), encoded by CLOINNGCF_020709335_03350.
- Putrescine + Pyruvate -> 4-Aminobutanal + L-Alanine in the cytosol. Putrescine Transaminase  pyruvate, no gene assigned.
Subsystem: Alternate Carbon and Nitrogen source, Amines and Polyamines Metabolism

- Dihydroneopterin -> 2 Amino 4 hydroxy 6 hydroxymethyl 7 8 dihydropteridine + Glycolaldehyde in the cytosol. Dihydroneopterin aldolase, no gene assigned.
- 2 Amino 4 hydroxy 6 hydroxymethyl 7 8 dihydropteridine + 4-Aminobenzoate -> Dihydropteroate + H2O in the cytosol. Dihydropteroate synthase, no gene assigned.
Subsystem: Folate biosynthesis

- FADH2 + Menaquinone 8 -> FAD + Menaquinol 8 in the cytosol. Menaquinone:FAD oxidoreductase, encoded by CLOINNGCF_020709335_21465.
Subsystem: Energy Metabolism

- Formaldehyde [cytosol] + H+ [periplasm] -> Formaldehyde [periplasm] + H+ [cytosol]. Formaldehyde extrusion  pp, encoded by CLOINNGCF_020709335_21270.
Subsystem: Transport, solvent extrusion

- Flavin mononucleotide reduced C17H21N4O9P + Isethionate + O2 -> FMN C17H19N4O9P + Glycolaldehyde + H2O + H+ + Sulfite in the cytosol. FMN dependent monooxygenase  isethionate, no gene assigned.
Subsystem: Phosphate and sulfur

- Iron (Fe3+) + Pyoverdine P putida specific <-> Ferrypyoverdine P putida KT2440 specific in the extracellular space. Ferripyoverdine complex formation  P putida KT2440 specific, spontaneous (no gene).
- Iron (Fe3+) + Mycobactin T -> Iron III chelated mycobactin T in the extracellular space. Mycobactin Fe loading reaction  spontaneous, spontaneous (no gene).
Subsystem: Iron uptake and metabolism

- FMN C17H19N4O9P + H+ + NADPH -> Flavin mononucleotide reduced C17H21N4O9P + NADP+ in the cytosol. FMN reductase  NADPH dependent, encoded by CLOINNGCF_020709335_02665.
Subsystem: Membrane bioenergetics

- Oxidized ferredoxin + Hydrogen -> Reduced ferredoxin + 2 H+ in the cytosol. FNRR3, encoded by CLOINNGCF_020709335_06255 or CLOINNGCF_020709335_10230.
- 4.5 H+ [cytosol] + NADH [cytosol] + Ubiquinone-8 [cytosol] -> 3.5 H+ [extracellular space] + NAD+ [cytosol] + Ubiquinol-8 [cytosol]. NADH dehydrogenase (ubiquinone-8 & 3.5 protons) (EC 1.6.5.3), encoded by CLOINNGCF_020709335_12455.
Subsystem: Oxidoreduction of electron transfer metabolites

- D Galactosamine C6H13NO5 [periplasm] + Phosphoenolpyruvate [cytosol] -> D Galactosamine 6 phosphate C6H14NO8P [cytosol] + Pyruvate [cytosol]. D Galactosamine transport via PEPPyr  periplasm, encoded by CLOINNGCF_020709335_04285 and CLOINNGCF_020709335_08555 and CLOINNGCF_020709335_08560.
- D Galactosamine 6 phosphate C6H14NO8P + H2O -> Ammonium + D-Tagatose 6-phosphate in the cytosol. N Acetyl D Galactosamine 6 phosphate isomerase (EC 5.3.1.-), encoded by CLOINNGCF_020709335_08550.
Subsystem: Alternate Carbon source

- 4-Aminobutanoate [cytosol] + L-Glutamate [extracellular space] <-> 4-Aminobutanoate [extracellular space] + L-Glutamate [cytosol]. 4-aminobutyrate/glutamate antiport, encoded by CLOINNGCF_020709335_01635.
Subsystem: Putative Transporters

- ATP + (R)-Glycerate -> 3-Phospho-D-glycerate + ADP + H+ in the cytosol. Glycerate kinase (EC 2.7.1.31), encoded by CLOINNGCF_020709335_02215 or CLOINNGCF_020709335_10765.
- Glyoxylate + H+ + NADH -> Glycolate + NAD+ in the cytosol. Glycolate dehydrogenase (NAD) (EC 1.1.1.26, 1.1.1.29, 1.1.1.79), encoded by CLOINNGCF_020709335_08435.
Subsystem: Glyoxylate Metabolism

- Reduced glutathione + H2O -> Cys Gly + L-Glutamate in the cytosol. Glutathione hydralase (periplasmic) (EC 3.4.19.13), encoded by CLOINNGCF_020709335_20220.
Subsystem: Glutathione metabolism

- 2 H+ + Hydroxylamine + NADH <-> H2O + NAD+ + Ammonium in the cytosol. Hydroxylamine reductase (EC 1.7.1.10, 1.7.99.1), encoded by CLOINNGCF_020709335_01080.
Subsystem: Nitrite metabolism

- (R)-3-Hydroxybutyryl-CoA <-> Crotonoyl-CoA + H2O in the cytosol. (3R)-3-Hydroxybutanoyl-CoA hydro-lyase (EC 4.2.1.55), encoded by CLOINNGCF_020709335_21475.
- Glyoxylate + L-Serine <-> Glycine + Hydroxypyruvate in the cytosol. Serine-glyoxilate aminotransferase (EC 2.6.1.45), encoded by CLOINNGCF_020709335_06410.
Subsystem: Glyoxylate and dicarboxylate metabolism

- Isocitrate + NAD+ <-> 2-Oxoglutarate + CO2 + NADH in the cytosol. Isocitrate dehydrogenase (NAD) (EC 1.1.1.286, 1.1.1.41), encoded by CLOINNGCF_020709335_08825.
Subsystem: Citrate cycle (TCA cycle)

- (S)-2-Aceto-2-hydroxybutanoate -> (R)-3-Hydroxy-3-methyl-2-oxopentanoate in the cytosol. Ketol-acid reductoisomerase, encoded by CLOINNGCF_020709335_12230.
- (R)-3-Hydroxy-3-methyl-2-oxopentanoate + H+ + NADPH -> (R)-2,3-Dihydroxy-3-methylpentanoate + NADP+ in the cytosol. Ketol-acid reductoisomerase, (R)-2,3-Dihydroxy-3-methylpentanoate forming, encoded by CLOINNGCF_020709335_12230.
Subsystem: Amino acid metabolism: Valine, Leucine and Isoleucine biosynthesis

- 2-C-methyl-D-erythritol 2,4-cyclodiphosphate + Reduced ferredoxin + H+ <-> Oxidized ferredoxin + 1-hydroxy-2-methyl-2-(E)-butenyl 4-diphosphate + H2O in the cytosol. MECDPDH4E, encoded by CLOINNGCF_020709335_16355.
Subsystem: Terpenoid backbone biosynthesis

- Dihydroxyacetone phosphate -> Methylglyoxal + Phosphate in the cytosol. Methylglyoxal synthase (EC 4.2.3.3), spontaneous (no gene).
Subsystem: Methylglyoxal Metabolism

- D-Glucose 6-phosphate -> 1D-myo-Inositol 1-phosphate in the cytosol. Myo Inositol 1 phosphate synthase (EC 5.5.1.4), no gene assigned.
Subsystem: Inositol phosphate metabolism

- CoA + Malonate semialdehyde + NAD+ -> Acetyl-CoA + CO2 + NADH in the cytosol. Methylmalonate-semialdehyde dehydrogenase (malonic semialdehyde) (EC 1.2.1.18, 1.2.1.27), no gene assigned.
Subsystem: Inositol Metabolism

- D-Mannitol + NAD+ -> D-Fructose + H+ + NADH in the cytosol. Mannitol dehydrogenase (fructose) (EC 1.1.1.11, 1.1.1.67), encoded by CLOINNGCF_020709335_09950.
- D-Mannitol + NAD+ <-> H+ + D-Mannose + NADH in the cytosol. Mannitol dehydrogenase (EC 1.1.1.255), encoded by CLOINNGCF_020709335_09950.
Subsystem: Mannitol Metabolism

- Methanethiol + 3 H2O + 3 NADP+ <-> 4 H+ + Methanesulfonate + 3 NADPH in the cytosol. Metanesulfonate reductase  NADPH2 (EC 1.8.2.2), no gene assigned.
Subsystem: Sulfur metabolism

- 2 H+ + 5,10-Methylenetetrahydrofolate + NADPH -> 5-Methyltetrahydrofolate + NADP+ in the cytosol. 5, 10 methylenetetrahydrofolate reductase NADPH (EC 1.5.1.20), encoded by CLOINNGCF_020709335_06695.
Subsystem: Cofactor biosynthesis: Folate biosynthesis

- L-Carnosine + H2O -> Beta-Alanine + L-Histidine in the cytosol. Nalpha-(beta-alanyl)-L-histidine hydrolase IR, encoded by CLOINNGCF_020709335_08275.
Subsystem: beta-Alanine metabolism

- H+ + Ammonia <-> Ammonium in the cytosol. Ammomnium proton dissociation, spontaneous (no gene).
Subsystem: Other

- ATP + H2O -> ADP + H+ + Phosphate in the cytosol. Nucleoside-triphosphatase (ATP) (EC 3.6.1.15, 3.6.1.3, 3.6.1.5, 3.6.1.8, 3.6.3.1, 3.6.3.10, 3.6.3.11, 3.6.3.12, 3.6.3.14, 3.6.3.15, 3.6.3.16, 3.6.3.17, 3.6.3.18, 3.6.3.19, 3.6.3.2, 3.6.3.20, 3.6.3.21, 3.6.3.22, 3.6.3.23, 3.6.3.24, 3.6.3.25, 3.6.3.26, 3.6.3.27, 3.6.3.28, 3.6.3.29, 3.6.3.3, 3.6.3.30, 3.6.3.31, 3.6.3.32, 3.6.3.33, 3.6.3.34, 3.6.3.35, 3.6.3.36, 3.6.3.37, 3.6.3.38, 3.6.3.39, 3.6.3.4, 3.6.3.40, 3.6.3.41, 3.6.3.42, 3.6.3.43, 3.6.3.44, 3.6.3.46, 3.6.3.47, 3.6.3.48, 3.6.3.49, 3.6.3.5, 3.6.3.50, 3.6.3.51, 3.6.3.52, 3.6.3.53, 3.6.3.54, 3.6.3.6, 3.6.3.7, 3.6.3.8, 3.6.3.9, 3.6.4.1, 3.6.4.10, 3.6.4.11, 3.6.4.12, 3.6.4.13, 3.6.4.2, 3.6.4.3, 3.6.4.4, 3.6.4.5, 3.6.4.6, 3.6.4.7, 3.6.4.8, 3.6.4.9), encoded by CLOINNGCF_020709335_13470.
- ATP + H2O -> ADP + H+ + Phosphate in the cytosol. ATP maintenance requirement (EC 3.6.1.15, 3.6.1.3, 3.6.1.5), no gene assigned.
Subsystem: Biomass and maintenance functions

- 5 H+ + 3 NADPH + Nitrite -> 2 H2O + 3 NADP+ + Ammonium in the cytosol. Nitrite Reductase (NADPH) (EC 1.7.1.4), encoded by CLOINNGCF_020709335_16445.
Subsystem: Nitrogen metabolism

- ATP + Bicarbonate + Pyruvate -> ADP + H+ + Oxaloacetate + Phosphate in the cytosol. Pyruvate carboxylase (EC 6.4.1.1), encoded by CLOINNGCF_020709335_13145 or CLOINNGCF_020709335_21535.
Subsystem: TCA cycle

- D-4'-Phosphopantothenate + CTP + L-Cysteine -> N-((R)-4-Phosphopantothenoyl)-L-cysteine + CDP + H+ + Phosphate in the cytosol. Phosphopantothenate-cysteine ligase (EC 6.3.2.5), encoded by CLOINNGCF_020709335_13510.
Subsystem: Vitamins and Cofactor Biosynthesis

- D-4'-Phosphopantothenate + ATP + L-Cysteine -> N-((R)-4-Phosphopantothenoyl)-L-cysteine + AMP + H+ + Diphosphate in the cytosol. 4'-Phosphopantothenate:L-cysteine ligase (EC 6.3.2.5), encoded by CLOINNGCF_020709335_13510.
Subsystem: CoA Biosynthesis

- Alpha-D-Ribose 5-phosphate + Uracil -> H2O + Pseudouridine 5 phosphate in the cytosol. Pseudouridylate synthase, encoded by CLOINNGCF_020709335_08965.
Subsystem: Translation

- H2O + Raffinose -> D-Fructose + Melibiose in the cytosol. Raffinose hydrolyzing enzyme (EC 3.2.1.26), encoded by CLOINNGCF_020709335_10175.
Subsystem: Raffinose Metabolism

- H2O + Thiamin -> 4-Amino-5-hydroxymethyl-2-methylpyrimidine + 4-Methyl-5-(2-hydroxyethyl)-thiazole + H+ in the cytosol. Thiaminase (EC 3.5.99.2), encoded by CLOINNGCF_020709335_00560.
Subsystem: Thiamine metabolism

- 2-Oxoglutarate + L-Tryptophan <-> L-Glutamate + Indolepyruvate in the cytosol. Tryptophan transaminase (EC 2.6.1.27), encoded by CLOINNGCF_020709335_00890.
Subsystem: Tryptophan metabolism

- H2O + UDP-N-acetyl-D-glucosamine <-> N-Acetyl-D-mannosamine + H+ + UDP in the cytosol. UDP-N-acetyl-D-glucosamine 2-epimerase (Hydrolysis) (EC 3.2.1.183, 5.1.3.14, 5.1.3.7), encoded by CLOINNGCF_020709335_13370.
- UDP-N-acetyl-D-glucosamine <-> UDP-N-acetyl-D-galactosamine in the cytosol. UDP-N-acetylglucosamine 4-epimerase (EC 5.1.3.2, 5.1.3.7), encoded by CLOINNGCF_020709335_13370.
Subsystem: Aminosugar metabolism

- H+ + NADH + UDP-N-acetyl-3-O-(1-carboxyvinyl)-D-glucosamine -> NAD+ + UDP-N-acetylmuramate in the cytosol. UAGHD, encoded by CLOINNGCF_020709335_21335.
Subsystem: Amino sugar and nucleotide sugar metabolism

- Zinc [extracellular space] -> Zinc [cytosol]. Cation Diffusion Facilitator (Cdf) Tcdb:2.A.4.2.3, encoded by CLOINNGCF_020709335_02235 or CLOINNGCF_020709335_09085 or CLOINNGCF_020709335_12155.
Subsystem: Channel-type facilitator